Organism: Bos taurus
Category: Metabolite Pathway / Metabolic
Propagated by homology from SMP0026423

Description
A triglyceride (TG, triacylglycerol, TAG, or triacylglyceride) is an ester derived from glycerol and three fatty acids. Triglycerides are the main constituents of body fat in humans and other animals, as well as vegetable fat. They are also present in the blood to enable the bidirectional transference of adipose fat and blood glucose from the liver, and are a major component of human skin oils. (Wikipedia) De novo biosynthesis of triglycerides is also known as the phosphatidic acid pathway, and it is mainly associated with the liver and adipose tissue. All membrane-localized enzymes are coloured dark green in the image. First, dihydroxyacetone phosphate (or glycerone phosphate) from glycolysis is used by the cytosolic enzyme glycerol-3-phosphate dehydrogenase [NAD(+)] to synthesize sn-glycerol 3-phosphate. Second, the mitochondrial outer membrane enzyme glycerol-3-phosphate acyltransferase esterifies an acyl-group to the sn-1 position of sn-glycerol 3-phosphate to form 1-acyl-sn-glycerol 3-phosphate (lysophosphatidic acid or LPA). The next three steps are localized to the endoplasmic reticulum membrane. The enzyme 1-acyl-sn-glycerol-3-phosphate acyltransferase converts LPA into phosphatidic acid (1,2-diacyl-sn-glycerol 3-phosphate) by esterifying an acyl-group to the sn-2 position of the glycerol backbone. Next, magnesium-dependent phosphatidate phosphatase catalyzes the conversion of phosphatidic acid into diacylglycerol. Last, the enzyme diacylglycerol O-acyltransferase synthesizes triacylglycerol from diacylglycerol and a fatty acyl-CoA.

Proteins
Glycerol-3-phosphate dehydrogenase [NAD(+)], cytoplasmic (GPD1, Q5EA88)

Metabolites
Coenzyme A; DG(21:0/20:0/0:0); Dihydroxyacetone phosphate; Eicosanoyl-CoA; Glycerol 3-phosphate; Heneicosanoyl-CoA; Hydrogen Ion; LysoPA(21:0/0:0); NAD; NADH; PA(21:0/20:0); Phosphate; TG(21:0/20:0/13:0); Tridecanoyl-CoA; Water

Reactions among these elements
1. Dihydroxyacetone phosphate + NADH => Glycerol 3-phosphate + NAD; enzyme: Glycerol-3-phosphate dehydrogenase [NAD(+)], cytoplasmic (GPD1)
2. Heneicosanoyl-CoA + Glycerol 3-phosphate => Coenzyme A + LysoPA(21:0/0:0); enzyme: Glycerol-3-phosphate acyltransferase (GNPAT)
3. LysoPA(21:0/0:0) + Eicosanoyl-CoA => Coenzyme A + PA(21:0/20:0); enzyme: 1-Acyl-sn-glycerol-3-phosphate acyltransferase
4. PA(21:0/20:0) + Water => DG(21:0/20:0/0:0) + Phosphate; enzyme: Phosphatidate phosphatase
5. DG(21:0/20:0/0:0) + Tridecanoyl-CoA => TG(21:0/20:0/13:0) + Coenzyme A; enzyme: Diacylglycerol O-acyltransferase

References
PMID 16305752, PMID 16276094, PMID 11860120, PMID 19393038, PMID 11827942, PMID 12077321

Pathway: De Novo Triacylglycerol Biosynthesis TG(21:0/20:0/13:0) (SMP0158373)